One subsystem of AGORA2 Acinetobacter baumannii AB 2008 15 45, a genome-scale metabolic model of Acinetobacter baumannii AB 2008 15 45, version 2.01: 16 reactions and 14 genes.

1. Deoxyribokinase, EC 2.7.1.15
   ATP + 2-deoxy-D-ribose → 2-deoxy-D-ribose 5-phosphate(2-) + ADP + proton  (cytosol)
   Genes: B752_RS0113335

2. Sedoheptulose 1,7-bisphosphate D-glyceraldehyde-3-phosphate-lyase, EC 4.1.2.13
   Sedoheptulose 1,7-bisphosphate ⇌ Dihydroxyacetone phosphate + D-Erythrose 4-phosphate  (cytosol)
   Genes: B752_RS0111765

3. Transaldolase, EC 2.2.1.2
   Glyceraldehyde 3-phosphate + Sedoheptulose 7-phosphate ⇌ D-Erythrose 4-phosphate + D-Fructose 6-phosphate  (cytosol)
   Genes: 1221256.3.1323_41.peg

4. Transketolase, EC 2.2.1.1
   D-Erythrose 4-phosphate + D-xylulose 5-phosphate(2-) ⇌ D-Fructose 6-phosphate + Glyceraldehyde 3-phosphate  (cytosol)
   Genes: 1221256.3.1547_43.peg or 1221256.3.1548_44.peg or 1221256.3.2289_42.peg

5. 2-dehydro-3-deoxy-D-gluconate-6-phosphate, EC 4.1.2.14
   2-Dehydro-3-deoxy-D-gluconate 6-phosphate ⇌ Glyceraldehyde 3-phosphate + Pyruvate  (cytosol)
   Genes: 1221256.3.248_1.peg

6. Transketolase, EC 2.2.1.1
   alpha-D-Ribose 5-phosphate + D-xylulose 5-phosphate(2-) ⇌ Glyceraldehyde 3-phosphate + Sedoheptulose 7-phosphate  (cytosol)
   Genes: 1221256.3.1547_43.peg or 1221256.3.1548_44.peg or 1221256.3.2289_42.peg

7. Glucose dehydrogenase (ubiquinone-8 as acceptor), periplasmatic
   D-glucose [periplasm] + Water [periplasm] + Ubiquinone-8 [cytosol] → D-gluconate [periplasm] + proton [periplasm] + Ubiquinol-8 [cytosol]

8. gluconokinase, EC 2.7.1.12
   ATP + D-gluconate → 6-Phospho-D-gluconate + ADP + proton  (cytosol)
   Genes: B752_RS0101385

9. 6-phosphogluconate dehydratase, EC 4.2.1.12
   6-Phospho-D-gluconate → 2-Dehydro-3-deoxy-D-gluconate 6-phosphate + Water  (cytosol)
   Genes: 1221256.3.247_2.peg

10. beta-D-Glucose:quinone 1-oxoreductase (menaquinone)
   beta D-glucose + Menaquinone 8 ⇌ Gluconolactone + Menaquinol 8  (cytosol)
   Genes: 1221256.3.3032_17.peg

11. beta-D-Glucose:quinone 1-oxoreductase (ubiquinone), irreversible
   beta D-glucose + Ubiquinone-8 → Gluconolactone + Ubiquinol-8  (cytosol)
   Genes: 1221256.3.3032_17.peg

12. Phosphopentomutase, EC 5.4.2.-, 5.4.2.2, 5.4.2.7
   alpha-D-Ribose 1-phosphate ⇌ alpha-D-Ribose 5-phosphate  (cytosol)

13. Phosphoribosylpyrophosphate Synthetase, EC 2.7.6.1
   ATP + alpha-D-Ribose 5-phosphate ⇌ AMP + proton + 5-Phospho-alpha-D-ribose 1-diphosphate  (cytosol)
   Genes: B752_RS0112815 or B752_RS0119335

14. Ribose-5-Phosphate Isomerase, EC 5.3.1.6
   alpha-D-Ribose 5-phosphate ⇌ D-ribulose 5-phosphate(2-)  (cytosol)
   Genes: 1221256.3.1025_39.peg

15. Ribulose 5-Phosphate 3-Epimerase, EC 5.1.3.1
   D-ribulose 5-phosphate(2-) ⇌ D-xylulose 5-phosphate(2-)  (cytosol)
   Genes: B752_RS0103115

16. Ribokinase, EC 2.7.1.15
   ATP + D-ribose → ADP + proton + alpha-D-Ribose 5-phosphate  (cytosol)
   Genes: B752_RS0113335

Genes: B752_RS0113335, 1221256.3.248_1.peg, 1221256.3.247_2.peg, B752_RS0111765, B752_RS0101385, 1221256.3.3032_17.peg, B752_RS0112815, B752_RS0119335, B752_RS0103115, 1221256.3.1025_39.peg, 1221256.3.1323_41.peg, 1221256.3.1547_43.peg, 1221256.3.1548_44.peg, 1221256.3.2289_42.peg

Subsystem: Pentose phosphate pathway